# 2-Oxocarboxylic acid metabolism - Ruegeria conchae
KEGG pathway rcon01210
Organism: Ruegeria conchae (Prokaryotes > Bacteria > Alphaproteobacteria > Ruegeria)
Genes are placed on KEGG's reference pathway by orthology. The organism may not use every step.
Class: Pathway map

[Valine/isoleucine biosynthesis, pyruvate => valine / 2-oxobutanoate => isoleucine (module M00019, complete in this genome)]
1) Pyruvate => (S)-2-Acetolactate. (S)-2-Acetolactate + CO2 <=> 2 Pyruvate (R00226, EC 2.2.1.6). Catalysed by acetolactate synthase I/II/III large subunit: K3740_00495, K3740_02955, K3740_04560, K3740_05725, K3740_10250, K3740_19545, K3740_22670; acetolactate synthase I/III small subunit: ilvN (K3740_10255).
2) (S)-2-Acetolactate <=> 3-Hydroxy-3-methyl-2-oxobutanoic acid (R05071, EC 1.1.1.86). Catalysed by ketol-acid reductoisomerase: ilvC (K3740_06535).
3) 3-Hydroxy-3-methyl-2-oxobutanoic acid => (R)-2,3-Dihydroxy-3-methylbutanoate. (R)-2,3-Dihydroxy-3-methylbutanoate + NADP+ <=> 3-Hydroxy-3-methyl-2-oxobutanoic acid + NADPH + H+ (R04440, EC 1.1.1.86). Catalysed by ketol-acid reductoisomerase: ilvC.
* Alternative to steps 2-3: (S)-2-Acetolactate => (R)-2,3-Dihydroxy-3-methylbutanoate. (R)-2,3-Dihydroxy-3-methylbutanoate + NADP+ <=> (S)-2-Acetolactate + NADPH + H+ (R04439, EC 1.1.1.86). Catalysed by ketol-acid reductoisomerase: ilvC.
4) (R)-2,3-Dihydroxy-3-methylbutanoate => 3-Methyl-2-oxobutanoic acid. (R)-2,3-Dihydroxy-3-methylbutanoate <=> 3-Methyl-2-oxobutanoic acid + H2O (R04441, EC 4.2.1.9). Catalysed by dihydroxy-acid dehydratase: ilvD (K3740_18790).
5) 3-Methyl-2-oxobutanoic acid <=> L-Valine. L-Valine + 2-Oxoglutarate <=> 3-Methyl-2-oxobutanoic acid + L-Glutamate (R01214, EC 2.6.1.42). Catalysed by branched-chain amino acid aminotransferase: K3740_01625, K3740_17500.
6) New starting compound: 2-Oxobutanoate => (S)-2-Aceto-2-hydroxybutanoate. Pyruvate + 2-Oxobutanoate <=> (S)-2-Aceto-2-hydroxybutanoate + CO2 (R08648, EC 2.2.1.6). Catalysed by acetolactate synthase I/II/III large subunit: K3740_00495, K3740_02955, K3740_04560, K3740_05725, K3740_10250, K3740_19545, K3740_22670; acetolactate synthase I/III small subunit: ilvN.
7) (S)-2-Aceto-2-hydroxybutanoate <=> (R)-3-Hydroxy-3-methyl-2-oxopentanoate (R05069, EC 1.1.1.86). Catalysed by ketol-acid reductoisomerase: ilvC.
8) (R)-3-Hydroxy-3-methyl-2-oxopentanoate => (R)-2,3-Dihydroxy-3-methylpentanoate. (R)-2,3-Dihydroxy-3-methylpentanoate + NADP+ <=> (R)-3-Hydroxy-3-methyl-2-oxopentanoate + NADPH + H+ (R05068, EC 1.1.1.86). Catalysed by ketol-acid reductoisomerase: ilvC.
9) (R)-2,3-Dihydroxy-3-methylpentanoate => (S)-3-Methyl-2-oxopentanoic acid. (R)-2,3-Dihydroxy-3-methylpentanoate <=> (S)-3-Methyl-2-oxopentanoic acid + H2O (R05070, EC 4.2.1.9). Catalysed by dihydroxy-acid dehydratase: ilvD.
10) (S)-3-Methyl-2-oxopentanoic acid <=> L-Isoleucine. L-Isoleucine + 2-Oxoglutarate <=> (S)-3-Methyl-2-oxopentanoic acid + L-Glutamate (R02199, EC 2.6.1.42). Catalysed by branched-chain amino acid aminotransferase: K3740_01625, K3740_17500.

[Citrate cycle, first carbon oxidation, oxaloacetate => 2-oxoglutarate (module M00010, complete in this genome)]
1) Oxaloacetate + Acetyl-CoA => Citrate. Citrate + CoA <=> Acetyl-CoA + H2O + Oxaloacetate (R00351, EC 2.3.3.1). Catalysed by citrate synthase: gltA (K3740_09210).
2) Citrate => Isocitrate. Citrate <=> cis-Aconitate + H2O (R01325, EC 4.2.1.3). Catalysed by aconitate hydratase 2 / 2-methylisocitrate dehydratase: K3740_19640; aconitate hydratase A / 2-methylisocitrate dehydratase: acnA (K3740_10710). Then: Isocitrate <=> cis-Aconitate + H2O (R01900, EC 4.2.1.3). Catalysed by aconitate hydratase 2 / 2-methylisocitrate dehydratase: K3740_19640; aconitate hydratase A / 2-methylisocitrate dehydratase: acnA. Alternatively: Citrate <=> Isocitrate (R01324, EC 4.2.1.3). Catalysed by aconitate hydratase 2 / 2-methylisocitrate dehydratase: K3740_19640; aconitate hydratase A / 2-methylisocitrate dehydratase: acnA.
3) Isocitrate => 2-Oxoglutarate. Isocitrate + NADP+ <=> Oxalosuccinate + NADPH + H+ (R01899, EC 1.1.1.42). Catalysed by isocitrate dehydrogenase: K3740_22040. Then: Oxalosuccinate <=> 2-Oxoglutarate + CO2 (R00268, EC 1.1.1.42). Catalysed by isocitrate dehydrogenase: K3740_22040. Alternatively: Isocitrate + NADP+ <=> 2-Oxoglutarate + CO2 + NADPH + H+ (R00267, EC 1.1.1.42). Catalysed by isocitrate dehydrogenase: K3740_22040.

[Ornithine biosynthesis, glutamate => ornithine (module M00028, complete in this genome)]
1) L-Glutamate => N-Acetyl-L-glutamate. Acetyl-CoA + L-Glutamate <=> CoA + N-Acetyl-L-glutamate (R00259, EC 2.3.1.1). Catalysed by glutamate N-acetyltransferase / amino-acid N-acetyltransferase: argJ (K3740_18460).
2) N-Acetyl-L-glutamate => N-Acetyl-L-glutamate 5-phosphate. ATP + N-Acetyl-L-glutamate <=> ADP + N-Acetyl-L-glutamate 5-phosphate (R02649, EC 2.7.2.8). Catalysed by acetylglutamate kinase: argB (K3740_02630).
3) N-Acetyl-L-glutamate 5-phosphate => N-Acetyl-L-glutamate 5-semialdehyde. N-Acetyl-L-glutamate 5-semialdehyde + Orthophosphate + NADP+ <=> N-Acetyl-L-glutamate 5-phosphate + NADPH + H+ (R03443, EC 1.2.1.38). Catalysed by N-acetyl-gamma-glutamyl-phosphate reductase: argC (K3740_07890).
4) N-Acetyl-L-glutamate 5-semialdehyde => N-Acetylornithine. N-Acetylornithine + 2-Oxoglutarate <=> N-Acetyl-L-glutamate 5-semialdehyde + L-Glutamate (R02283, EC 2.6.1.11). Catalysed by acetylornithine/N-succinyldiaminopimelate aminotransferase: K3740_13785.
5) N-Acetylornithine => L-Ornithine. N-Acetylornithine + H2O <=> Acetate + L-Ornithine (R00669, EC 3.5.1.16). Catalysed by acetylornithine deacetylase: argE (K3740_12115). Alternatively: N-Acetylornithine + L-Glutamate <=> L-Ornithine + N-Acetyl-L-glutamate (R02282, EC 2.3.1.35). Catalysed by glutamate N-acetyltransferase / amino-acid N-acetyltransferase: argJ.

[Leucine biosynthesis, 2-oxoisovalerate => 2-oxoisocaproate (module M00432, complete in this genome)]
1) 3-Methyl-2-oxobutanoic acid + Acetyl-CoA => alpha-Isopropylmalate. alpha-Isopropylmalate + CoA <=> Acetyl-CoA + 3-Methyl-2-oxobutanoic acid + H2O (R01213, EC 2.3.3.13). Catalysed by 2-isopropylmalate synthase: K3740_01930, cimA (K3740_09080).
2) alpha-Isopropylmalate => (2R,3S)-3-Isopropylmalate. alpha-Isopropylmalate <=> 2-Isopropylmaleate + H2O (R03968, EC 4.2.1.33). Catalysed by 3-isopropylmalate/(R)-2-methylmalate dehydratase large subunit: leuC (K3740_00255), leuC (K3740_18870); 3-isopropylmalate/(R)-2-methylmalate dehydratase small subunit: leuD (K3740_00260), leuD (K3740_18860). Then: (2R,3S)-3-Isopropylmalate <=> 2-Isopropylmaleate + H2O (R04001, EC 4.2.1.33). Catalysed by 3-isopropylmalate/(R)-2-methylmalate dehydratase large subunit: leuC; 3-isopropylmalate/(R)-2-methylmalate dehydratase small subunit: leuD.
3) (2R,3S)-3-Isopropylmalate => 4-Methyl-2-oxopentanoate. (2R,3S)-3-Isopropylmalate + NAD+ <=> (2S)-2-Isopropyl-3-oxosuccinate + NADH + H+ (R04426, EC 1.1.1.85). Catalysed by 3-isopropylmalate dehydrogenase: leuB (K3740_18830). Then: 4-Methyl-2-oxopentanoate + CO2 <=> (2S)-2-Isopropyl-3-oxosuccinate (R01652). Non-enzymatic.

[Isoleucine biosynthesis, pyruvate => 2-oxobutanoate (module M00535, partly present)]
1) Pyruvate => (R)-2-Methylmalate. Reaction R07399. No gene is listed for this step.
2) (R)-2-Methylmalate => 2-Methylmaleate. (R)-2-Methylmalate <=> 2-Methylmaleate + H2O (R03896, EC 4.2.1.35). Catalysed by 3-isopropylmalate/(R)-2-methylmalate dehydratase large subunit: leuC; 3-isopropylmalate/(R)-2-methylmalate dehydratase small subunit: leuD.
3) 2-Methylmaleate => D-erythro-3-Methylmalate. 2-Methylmaleate + H2O <=> D-erythro-3-Methylmalate (R03898, EC 4.2.1.35). Catalysed by 3-isopropylmalate/(R)-2-methylmalate dehydratase large subunit: leuC; 3-isopropylmalate/(R)-2-methylmalate dehydratase small subunit: leuD.
4) D-erythro-3-Methylmalate => 2-Oxobutanoate. 2-Oxobutanoate + CO2 + NADH + H+ <=> D-erythro-3-Methylmalate + NAD+ (R00994, EC 1.1.1.85). Catalysed by 3-isopropylmalate dehydrogenase: leuB.

[Further reactions]
* L-Aspartate => 4-Phospho-L-aspartate. ATP + L-Aspartate <=> ADP + 4-Phospho-L-aspartate (R00480, EC 2.7.2.4). Catalysed by aspartate kinase: K3740_13880.
* 4-Phospho-L-aspartate => L-Aspartate 4-semialdehyde. L-Aspartate 4-semialdehyde + Orthophosphate + NADP+ <=> 4-Phospho-L-aspartate + NADPH + H+ (R02291, EC 1.2.1.11). Catalysed by aspartate-semialdehyde dehydrogenase: K3740_17900.
* Links 2-Oxoglutarate + L-Phenylalanine and L-Glutamate + Phenylpyruvate. L-Phenylalanine + 2-Oxoglutarate <=> Phenylpyruvate + L-Glutamate (R00694, EC 2.6.1.1). Catalysed by aspartate aminotransferase: K3740_06060; aspartate aminotransferase: K3740_18810.
* Links 2-Oxoglutarate + L-Tyrosine and L-Glutamate + 3-(4-Hydroxyphenyl)pyruvate. L-Tyrosine + 2-Oxoglutarate <=> 3-(4-Hydroxyphenyl)pyruvate + L-Glutamate (R00734, EC 2.6.1.1). Catalysed by aspartate aminotransferase: K3740_06060; aspartate aminotransferase: K3740_18810.
* 2-Oxoglutarate => Succinyl-CoA. 2-Oxoglutarate + CoA + NAD+ <=> Succinyl-CoA + CO2 + NADH + H+ (R08549, EC 1.2.1.105). Catalysed by 2-oxoglutarate dehydrogenase E1 component: K3740_01435; dihydrolipoyl dehydrogenase: lpdA (K3740_01420), lpdA (K3740_10340), lpdA (K3740_19395); 2-oxoglutarate dehydrogenase E2 component (dihydrolipoamide succinyltransferase): odhB (K3740_01430).
* 2-Oxoadipate => Glutaryl-CoA. 2-Oxoadipate + CoA + NAD+ <=> Glutaryl-CoA + CO2 + NADH + H+ (R01933, EC 1.2.1.-). Catalysed by dihydrolipoyl dehydrogenase: lpdA; 2-oxoglutarate dehydrogenase E2 component (dihydrolipoamide succinyltransferase): odhB.
* Pyruvate => Acetyl-CoA. Pyruvate + CoA + NAD+ <=> Acetyl-CoA + CO2 + NADH + H+ (R00209, EC 1.2.1.104). Catalysed by pyruvate dehydrogenase E1 component subunit alpha: pdhA (K3740_10420); pyruvate dehydrogenase E1 component subunit beta: K3740_10425; dihydrolipoyl dehydrogenase: lpdA; pyruvate dehydrogenase E2 component (dihydrolipoyllysine-residue acetyltransferase): K3740_10435.
* 3-Methyl-2-oxobutanoic acid => 2-Methylpropanoyl-CoA. 3-Methyl-2-oxobutanoic acid + CoA + NAD+ <=> 2-Methylpropanoyl-CoA + CO2 + NADH + H+ (R01210, EC 1.2.1.25). Catalysed by dihydrolipoyl dehydrogenase: lpdA; 2-oxoisovalerate dehydrogenase E1 component: K3740_15270.
* 2-Oxobutanoate <=> (S)-2-Aminobutanoate. (S)-2-Aminobutanoate + 2-Oxoglutarate <=> 2-Oxobutanoate + L-Glutamate (R10991, EC 2.6.1.42). Catalysed by branched-chain amino acid aminotransferase: K3740_01625, K3740_17500.
* (S)-3-Methyl-2-oxopentanoic acid => (S)-2-Methylbutanoyl-CoA. (S)-3-Methyl-2-oxopentanoic acid + CoA + NAD+ <=> (S)-2-Methylbutanoyl-CoA + CO2 + NADH + H+ (R03171, EC 1.2.1.25). Catalysed by dihydrolipoyl dehydrogenase: lpdA; 2-oxoisovalerate dehydrogenase E1 component: K3740_15270.
* Oxaloacetate <=> L-Aspartate. L-Aspartate + 2-Oxoglutarate <=> Oxaloacetate + L-Glutamate (R00355, EC 2.6.1.1). Catalysed by aspartate aminotransferase: K3740_06060; aspartate aminotransferase: K3740_18810.
* alpha-Isopropylmalate => (2R,3S)-3-Isopropylmalate. (2R,3S)-3-Isopropylmalate <=> alpha-Isopropylmalate (R10170, EC 4.2.1.33). Catalysed by 3-isopropylmalate/(R)-2-methylmalate dehydratase large subunit: leuC; 3-isopropylmalate/(R)-2-methylmalate dehydratase small subunit: leuD.
* (2R,3S)-3-Isopropylmalate => 4-Methyl-2-oxopentanoate. (2R,3S)-3-Isopropylmalate + NAD+ <=> 4-Methyl-2-oxopentanoate + CO2 + NADH + H+ (R10052, EC 1.1.1.85). Catalysed by 3-isopropylmalate dehydrogenase: leuB.
* 4-Methyl-2-oxopentanoate <=> L-Leucine. L-Leucine + 2-Oxoglutarate <=> 4-Methyl-2-oxopentanoate + L-Glutamate (R01090, EC 2.6.1.42). Catalysed by branched-chain amino acid aminotransferase: K3740_01625, K3740_17500.
* 4-Methyl-2-oxopentanoate => 3-Methylbutanoyl-CoA. 4-Methyl-2-oxopentanoate + CoA + NAD+ <=> 3-Methylbutanoyl-CoA + CO2 + NADH + H+ (R01651, EC 1.2.1.25). Catalysed by dihydrolipoyl dehydrogenase: lpdA; 2-oxoisovalerate dehydrogenase E1 component: K3740_15270.
* L-Alanine <=> Pyruvate. L-Alanine + Glyoxylate <=> Pyruvate + Glycine (R00369, EC 2.6.1.44). Catalysed by alanine-glyoxylate transaminase / serine-glyoxylate transaminase / serine-pyruvate transaminase: K3740_13855.
* 2-(2'-Methylthio)ethylmalic acid <=> 3-(2'-Methylthio)ethylmalic acid (R08620, EC 4.2.1.170). Catalysed by 3-isopropylmalate/(R)-2-methylmalate dehydratase large subunit: leuC.
* Links 2-Oxo-5-methylthiopentanoic acid and Homomethionine. 2-Oxo-5-methylthiopentanoic acid + L-Amino acid <=> Homomethionine + 2-Oxo acid (R08622, EC 2.6.1.-). Catalysed by branched-chain amino acid aminotransferase: K3740_01625, K3740_17500.
* 2-(3'-Methylthio)propylmalic acid <=> 3-(3'-Methylthio)propylmalic acid (R08624, EC 4.2.1.170). Catalysed by 3-isopropylmalate/(R)-2-methylmalate dehydratase large subunit: leuC.
* Links 2-Oxo-6-methylthiohexanoic acid and Dihomomethionine. 2-Oxo-6-methylthiohexanoic acid + L-Amino acid <=> Dihomomethionine + 2-Oxo acid (R08626, EC 2.6.1.-). Catalysed by branched-chain amino acid aminotransferase: K3740_01625, K3740_17500.
* 2-(4'-Methylthio)butylmalic acid <=> 3-(4'-Methylthio)butylmalic acid (R08628, EC 4.2.1.170). Catalysed by 3-isopropylmalate/(R)-2-methylmalate dehydratase large subunit: leuC.
* 2-(5'-Methylthio)pentylmalic acid <=> 3-(5'-Methylthio)pentylmalic acid (R08634, EC 4.2.1.170). Catalysed by 3-isopropylmalate/(R)-2-methylmalate dehydratase large subunit: leuC.
* 2-(6'-Methylthio)hexylmalic acid <=> 3-(6'-Methylthio)hexylmalic acid (R08641, EC 4.2.1.170). Catalysed by 3-isopropylmalate/(R)-2-methylmalate dehydratase large subunit: leuC.
* 2-(7'-Methylthio)heptylmalic acid <=> 3-(7'-Methylthio)heptylmalic acid (R08645, EC 4.2.1.170). Catalysed by 3-isopropylmalate/(R)-2-methylmalate dehydratase large subunit: leuC.

[Modules complete in this genome]
* Valine/isoleucine biosynthesis, pyruvate => valine / 2-oxobutanoate => isoleucine (M00019)
* Ornithine biosynthesis, glutamate => ornithine (M00028)
* Citrate cycle, first carbon oxidation, oxaloacetate => 2-oxoglutarate (M00010)
* Citrate cycle, second carbon oxidation, 2-oxoglutarate => oxaloacetate (M00011)
* Leucine biosynthesis, 2-oxoisovalerate => 2-oxoisocaproate (M00432)
* Pyruvate oxidation, pyruvate => acetyl-CoA (M00307)
